Tetracycline biosynthesis in Nocardia higoensis NBRC 100133
Subsystem of 1206730.4 (emmamglass/ProbioticsAndWomensHealth), a genome-scale metabolic model of Nocardia higoensis NBRC 100133. It holds 5 reactions and 4 genes.
The model file names no subsystems; reactions are grouped by the subsystem or pathway that their identifiers have in BiGG, VMH, KEGG or MetaCyc, so a group may be only a fragment of its pathway.
Identifiers like salj:SMD11_6047 are KEGG genes, often of other species, which seem to stand in for this genome's matching genes.

1. rxn07132, EC 1.1.1.-
   18-Carbamoyl-3,5,7,9,11,13,15,17-octaoxo-octadecanoyl-[acp] + NADH + H+ <=> 18-Carbamoyl-9-hydroxy-3,5,7,11,13,15,17-octaoxo-octadecanoyl-[acp] + NAD  (cytosol)
   Genes: salj:SMD11_6047

2. S-adenosyl-L-methionine:pretetramid C-methyltransferase, EC 2.1.1.-, 2.1.1.M31
   1,3,10,11,12-pentahydroxytetracene-2-carboxamide + S-Adenosyl-L-methionine => S-Adenosyl-homocysteine + H+ + 6-Methylpretetramide  (cytosol)
   Genes: bpso:X996_5000

3. 6-methylpretetramide,NADPH:oxygen oxidoreductase (4-hydroxylating), EC 1.14.-.-, 1.14.13.232
   6-Methylpretetramide + NADPH + O2 + H+ => 4-Hydroxy-6-methylpretetramide + H2O + NADP  (cytosol)
   Genes: sbh:SBI_06856

4. R09192
   (1S,4aS,11R,12R,12aR)-3-carbamoyl-1-(dimethylazaniumyl)-4a,7,11,12-tetrahydroxy-11-methyl-4,5,6-trioxo-1,4,4a,5,6,11,12,12a-octahydrotetracen-2-olate + NADPH + H+ <=> Oxytetracycline + NADP  (cytosol)
   Genes: ag:AAZ78341

5. rxn03758
   12-Dehydrotetracycline + NADPH + H+ <=> Tetracycline + NADP  (cytosol)
   Genes: ag:AAZ78341

Genes: salj:SMD11_6047, sbh:SBI_06856, bpso:X996_5000, ag:AAZ78341